Viral life cycle - HIV-1 - Escherichia coli O145:H28 RM13516 (EHEC)
KEGG pathway ecoh03250
Organism: Escherichia coli O145:H28 RM13516 (EHEC) (Prokaryotes > Bacteria > Enterobacteria > Escherichia)
The steps and any description are KEGG's general ones. This genome's genes are matched to them by orthology.
Class: Genetic Information Processing > Information processing in viruses

Genes
- ppiA (ECRM13516_4107): Peptidyl-prolyl cis-trans isomerase ppiA precursor [K03767; EC 5.2.1.8]
